Phosphatidylcholine Biosynthesis PC(20:1(11Z)/22:5(4Z,7Z,10Z,13Z,16Z)) (SMP0070292, PW071308)

Organism: Mus musculus
Category: Metabolite Pathway / Metabolic

Description
Phosphatidylcholines (PC) are a class of phospholipids that incorporate a phosphocholine headgroup into a diacylglycerol backbone. They are the most abundant phospholipid in eukaryotic cell membranes and has both structural and signalling roles. In eukaryotes, there exist two phosphatidylcholine biosynthesis pathways: the Kennedy pathway and the methylation pathway. The Kennedy pathway begins with the direct phosphorylation of free choline into phosphocholine followed by conversion into CDP-choline and subsequently phosphatidylcholine. It is the major synthesis route in animals. The methylation pathway involves the 3 successive methylations of phosphatidylethanolamine to form phosphatidylcholine. The first reaction of the Kennedy pathway involves the cytosol-localized enzyme choline/ethanolamine kinase catalyzing the conversion of choline into phosphocholine. Second, choline-phosphate cytidylyltransferase, localized to the endoplasmic reticulum membrane, catalyzes the conversion of phosphocholine to CDP-choline. Last, choline/ethanolaminephosphotransferase catalyzes phosphatidylcholine biosynthesis from CDP-choline. It requires either magnesium or manganese ions as cofactors. A parallel Kennedy pathway forms phosphatidylethanolamine from ethanolamine - the only difference being a different enzyme, ethanolamine-phosphate cytidylyltransferase, catalyzing the second step. Phosphatidylethanolamine is also synthesized from phosphatidylserine in the mitochondrial membrane by phosphatidylserine decarboxylase. Phosphatidylethanolamine funnels into the methylation pathway in which phosphatidylethanolamine N-methyltransferase (PEMT) then catalyzes three sequential N-methylation steps to convert phosphatidylethanolamine to phosphatidylcholine. PEMT uses S-adenosyl-L-methionine as a methyl donor.

Reactions
1. Ethanolamine + Adenosine triphosphate => Adenosine diphosphate + Hydrogen Ion + O-Phosphoethanolamine; enzyme: Choline kinase alpha (Chka); EC 2.7.1.82
2. Cytidine triphosphate + O-Phosphoethanolamine => CDP-Ethanolamine + Pyrophosphate; enzyme: Ethanolamine-phosphate cytidylyltransferase (Pcyt2); EC 2.7.7.14
3. CDP-Ethanolamine + DG(20:1(11Z)/22:5(4Z,7Z,10Z,13Z,16Z)/0:0) => Cytidine monophosphate + PE(20:1(11Z)/22:5(4Z,7Z,10Z,13Z,16Z)); enzyme: Choline/ethanolaminephosphotransferase 1 (Cept1)
4. Transport: PE(20:1(11Z)/22:5(4Z,7Z,10Z,13Z,16Z)) [Mitochondrial Inner Membrane] => PE(20:1(11Z)/22:5(4Z,7Z,10Z,13Z,16Z)) [Mitochondrial membrane]
5. Transport: PE(20:1(11Z)/22:5(4Z,7Z,10Z,13Z,16Z)) [Endoplasmic Reticulum Membrane] => PE(20:1(11Z)/22:5(4Z,7Z,10Z,13Z,16Z)) [Mitochondrial membrane]
6. PE(20:1(11Z)/22:5(4Z,7Z,10Z,13Z,16Z)) + S-Adenosylmethionine => S-Adenosylhomocysteine + PE-NMe(20:1(11Z)/22:5(4Z,7Z,10Z,13Z,16Z)); enzyme: Phosphatidylethanolamine N-methyltransferase (Pemt)
7. PE-NMe(20:1(11Z)/22:5(4Z,7Z,10Z,13Z,16Z)) + S-Adenosylmethionine => PE-NMe2(20:1(11Z)/22:5(4Z,7Z,10Z,13Z,16Z)) + S-Adenosylhomocysteine; enzyme: Phosphatidylethanolamine N-methyltransferase (Pemt); EC 2.1.1.71
8. PE-NMe2(20:1(11Z)/22:5(4Z,7Z,10Z,13Z,16Z)) + S-Adenosylmethionine => PC(20:1(11Z)/22:5(4Z,7Z,10Z,13Z,16Z)) + S-Adenosylhomocysteine; enzyme: Phosphatidylethanolamine N-methyltransferase (Pemt); EC 2.1.1.71
9. Transport: PC(20:1(11Z)/22:5(4Z,7Z,10Z,13Z,16Z)) [Endoplasmic Reticulum Membrane] => PC(20:1(11Z)/22:5(4Z,7Z,10Z,13Z,16Z)) [Mitochondrial membrane]
10. Choline + Adenosine triphosphate => Adenosine diphosphate + Phosphorylcholine; enzyme: Choline kinase alpha (Chka)
11. Cytidine triphosphate + Phosphorylcholine => CDP-Choline + Pyrophosphate; enzyme: Choline-phosphate cytidylyltransferase A (Pcyt1a); EC 2.7.7.15
12. DG(20:1(11Z)/22:5(4Z,7Z,10Z,13Z,16Z)/0:0) + CDP-Choline => Cytidine monophosphate + PC(20:1(11Z)/22:5(4Z,7Z,10Z,13Z,16Z)) + Hydrogen Ion; enzyme: Choline/ethanolaminephosphotransferase 1 (Cept1)
13. PS(20:1(11Z)/22:5(4Z,7Z,10Z,13Z,16Z)) => PE(20:1(11Z)/22:5(4Z,7Z,10Z,13Z,16Z)) + Carbon dioxide; enzyme: Phosphatidylserine decarboxylase proenzyme, mitochondrial (Pisd)

Proteins
Choline-phosphate cytidylyltransferase A (Pcyt1a, P49586); Ethanolamine-phosphate cytidylyltransferase (Pcyt2, Q922E4); Choline kinase alpha (Chka, O54804); Choline/ethanolaminephosphotransferase 1 (Cept1, Q8BGS7); Phosphatidylethanolamine N-methyltransferase (Pemt, Q61907); Phosphatidylserine decarboxylase proenzyme, mitochondrial (Pisd, Q8BSF4)

Metabolites
Adenosine diphosphate; Adenosine triphosphate; CDP-Choline; CDP-Ethanolamine; Carbon dioxide; Choline; Cytidine monophosphate; Cytidine triphosphate; DG(20:1(11Z)/22:5(4Z,7Z,10Z,13Z,16Z)/0:0); Ethanolamine; Hydrogen Ion; O-Phosphoethanolamine; PC(20:1(11Z)/22:5(4Z,7Z,10Z,13Z,16Z)); PE(20:1(11Z)/22:5(4Z,7Z,10Z,13Z,16Z)); PE-NMe(20:1(11Z)/22:5(4Z,7Z,10Z,13Z,16Z)); PE-NMe2(20:1(11Z)/22:5(4Z,7Z,10Z,13Z,16Z)); PS(20:1(11Z)/22:5(4Z,7Z,10Z,13Z,16Z)); Phosphorylcholine; Pyrophosphate; S-Adenosylhomocysteine; S-Adenosylmethionine

References
PMID 15489334, PMID 21183079, PMID 19468303, PMID 15161093, PMID 12693553